iPSC_DA (opencobra/cobratoolbox): Transport, peroxisomal
Organism: Homo sapiens
47 reactions and 7 genes.

- Acyl-Dihydroxyacetone Phosphate [cytosol] <=> Acyl-Dihydroxyacetone Phosphate [peroxisome]. Intracellular Transport, Peroxisomal, no gene assigned.
- ADP [cytosol] <=> ADP [peroxisome]. ADP Transporter, Peroxisomal, no gene assigned.
- AMP [cytosol] <=> AMP [peroxisome]. AMP Transporter, Peroxisome, no gene assigned.
- Arachidonoyl Coenzyme A [cytosol] <=> Arachidonoyl Coenzyme A [peroxisome]. Fatty Acid Intracellular Transport, no gene assigned.
- CO2 [cytosol] <=> CO2 [peroxisome]. CO2 Peroxisomal Transport, no gene assigned.
- L-Carnitine [cytosol] + O-Propanoylcarnitine [peroxisome] => L-Carnitine [peroxisome] + O-Propanoylcarnitine [cytosol]. Carnitine-Propcarnitine Carrier, Peroxisomal, no gene assigned.
- L-Carnitine [cytosol] + O-Acetylcarnitine [peroxisome] => O-Acetylcarnitine [cytosol] + L-Carnitine [peroxisome]. Carnitine-Acetylcarnitine Carrier, Peroxisomal, encoded by CRAT.
- Formyl Coenzyme A [peroxisome] <=> Formyl Coenzyme A [cytosol]. Formyl Coenzyme A Transport, no gene assigned.
- Farnesyl Diphosphate [peroxisome] <=> Farnesyl Diphosphate [endoplasmic reticulum]. Lipid, Flip-Flop Intracellular Transport, no gene assigned.
- Glycine [cytosol] <=> Glycine [peroxisome]. Transport of Glycine, Passive, Peroxisomal, no gene assigned.
- H2O [cytosol] <=> H2O [peroxisome]. H2O Transport, Peroxisomal, no gene assigned.
- Trans-Hexadec-2-Enoyl Coenzyme A [cytosol] <=> Trans-Hexadec-2-Enoyl Coenzyme A [peroxisome]. Transport of Trans-Hexadec-2-Enoyl Coenzyme A, no gene assigned.
- NADPH [cytosol] => NADPH [peroxisome]. Transport of NADPH, Peroxisome, no gene assigned.
- NADP+ [peroxisome] => NADP+ [cytosol]. Transport of NADP, Peroxisome, no gene assigned.
- NADH [peroxisome] => NADH [cytosol]. Transport of NAD, Peroxisome, no gene assigned.
- Sodium [cytosol] <=> Sodium [peroxisome]. Sodium Transport via Diffusion (Perioxisome), no gene assigned.
- Cis-15-Tetracosenoyl Coenzyme A [cytosol] <=> Cis-15-Tetracosenoyl Coenzyme A [peroxisome]. Fatty Acid Intracellular Transport, no gene assigned.
- Oxygen [cytosol] <=> Oxygen [peroxisome]. Transport of Oxygen, Peroxisomal, no gene assigned.
- Octanoyl Coenzyme A (N-C8:0 Coenzyme A) [cytosol] <=> Octanoyl Coenzyme A (N-C8:0 Coenzyme A) [peroxisome]. Fatty Acid Intracellular Transport, no gene assigned.
- Orthophosphate [cytosol] <=> Orthophosphate [peroxisome]. Phosphate Transporter, Peroxisome, no gene assigned.
- Palmitoyl Coenzyme A (N-C16:0 Coenzyme A) [cytosol] <=> Palmitoyl Coenzyme A (N-C16:0 Coenzyme A) [peroxisome]. Fatty Acid Intracellular Transport, no gene assigned.
- Diphosphate [cytosol] <=> Diphosphate [peroxisome]. Diphosphate Transporter, Peroxisome, no gene assigned.
- Pristanal [peroxisome] <=> Pristanal [cytosol]. Transport of Pristanal, Peroxisomal, no gene assigned.
- Pristanic Acid [peroxisome] <=> Pristanic Acid [cytosol]. Transport of Pristanic Acid, Peroxisomal, no gene assigned.
- Sarcosine [cytosol] => Sarcosine [peroxisome]. Transport of Sarcosine, Peroxisomal, no gene assigned.
- Taurine [cytosol] => Taurine [peroxisome]. Neurotransmitter:Sodium Symporter (Nss) Tcdb:2.A.22.3.3, encoded by SLC6A6.
- (R)-Mevalonate [cytosol] <=> (R)-Mevalonate [peroxisome]. Mct 1 Transport Reaction, encoded by SLC16A1.
- L-Carnitine [cytosol] + Octanoyl Carnitine [peroxisome] => L-Carnitine [peroxisome] + Octanoyl Carnitine [cytosol]. Cot Facilitated Diffusion, encoded by CROT.
- L-Carnitine [cytosol] + C20:4 Carnitine [endoplasmic reticulum] <=> C20:4 Carnitine [cytosol] + L-Carnitine [endoplasmic reticulum]. Facilitated Diffusion, no gene assigned.
- 2-Oxoglutarate [cytosol] + Isocitric Acid [mitochondrion] <=> 2-Oxoglutarate [mitochondrion] + Isocitric Acid [cytosol]. Mitochondrial Carrier (Mc) Tcdb:2.A.29.7.2, encoded by SLC25A1.
- Isocitric Acid [cytosol] <=> Isocitric Acid [peroxisome]. HMR_6986, no gene assigned.
- Propanoyl Coenzyme A [cytosol] <=> Propanoyl Coenzyme A [peroxisome]. Postulated Transport Reaction, no gene assigned.
- H2O [cytosol] + ATP [cytosol] + Arachidonate [cytosol] => H+ [cytosol] + ADP [cytosol] + Orthophosphate [cytosol] + Arachidonate [peroxisome]. ATP-Binding Cassette (ABC) Tcdb:3.A.1.203.3, encoded by ABCD1.
- H+ [peroxisome] + (S)-Lactate [peroxisome] <=> H+ [cytosol] + (S)-Lactate [cytosol]. Major Facilitator (Mfs) Tcdb:2.A.1.13.1, encoded by SLC16A1.
- H2O [cytosol] + ATP [cytosol] + Phytanoyl Coenzyme A [cytosol] => H+ [cytosol] + ADP [cytosol] + Orthophosphate [cytosol] + Phytanoyl Coenzyme A [peroxisome]. Transport of Phytanoylcoa from Cytosol to Peroxisomes., encoded by ABCD3.
- NAD+ [cytosol] <=> NAD+ [peroxisome]. Transport of NAD into Peroxisome, no gene assigned.
- Leukotriene B4 [cytosol] <=> Leukotriene B4 [peroxisome]. HMR 1104, no gene assigned.
- 10,11-Dihydro-12-Epi-Leukotriene B4 [cytosol] <=> 10,11-Dihydro-12-Epi-Leukotriene B4 [peroxisome]. HMR 1283, no gene assigned.
- Tricosanoyl Coenzyme A [cytosol] <=> Tricosanoyl Coenzyme A [peroxisome]. HMR 3018, encoded by ABCD1.
- 12Z,15Z,18Z,21Z-Tetracosatetraenoyl Coenzyme A [cytosol] <=> 12Z,15Z,18Z,21Z-Tetracosatetraenoyl Coenzyme A [peroxisome]. HMR 3021, encoded by ABCD1.
- 17Z-Hexacosenoyl Coenzyme A [cytosol] => 17Z-Hexacosenoyl Coenzyme A [peroxisome]. HMR 3023, encoded by ABCD1.
- Acetyl Coenzyme A [cytosol] <=> Acetyl Coenzyme A [peroxisome]. HMR 3106, no gene assigned.
- Formaldehyde [cytosol] <=> Formaldehyde [peroxisome]. HMR 3867, no gene assigned.
- Hexadecanoate (N-C16:0) [peroxisome] => Hexadecanoate (N-C16:0) [cytosol]. HMR_9678, no gene assigned.
- O-Alkylglycerone Phosphate [cytosol] <=> O-Alkylglycerone Phosphate [peroxisome]. HMR_7596, no gene assigned.
- Pristanoyl Coenzyme A [peroxisome] <=> Pristanoyl Coenzyme A [cytosol]. Transport of Pristanoyl Coenzyme A, Peroxisomal, no gene assigned.
- H2O [cytosol] + ATP [cytosol] + Pristanoyl Coenzyme A [cytosol] => H+ [cytosol] + ADP [cytosol] + Orthophosphate [cytosol] + Pristanoyl Coenzyme A [peroxisome]. Transport of Pristanoylcoa from Cytosol to Peroxisomes., encoded by ABCD3.

Genes: CRAT, SLC6A6, SLC16A1, CROT, SLC25A1, ABCD1, ABCD3